One subsystem of Lcrispatus_draftGEM_v4 (V-Varga/Vaginomics__GEMs_MCMM), a genome-scale metabolic model of an organism or community that the file does not name: 4 reactions and 5 genes.

1. acetyl CoA acetoacetyl CoA C acetyltransferase thioester hydrolysing carboxymethyl forming, EC 2.3.3.10
   CoA + S 3 Hydroxy 3 methylglutaryl CoA ⇌ H2O + Acetyl_CoA + Acetoacetyl_CoA  (system)
   Genes: LCRIS_00632 or Lcrispatus_WP_158181765.1
   Rhea 10191; KEGG R01978
   Note: Included by getKEGGModelForOrganism (without HMMs)

2. acetyl CoA acetyl CoA C acetyltransferase, EC 2.3.1.16, 2.3.1.9
   2 Acetyl_CoA ⇌ CoA + Acetoacetyl_CoA  (system)
   Genes: LCRIS_00630 or Lcrispatus_WP_158181763.1
   Rhea 21039; KEGG R00238
   Note: Included by getKEGGModelForOrganism (without HMMs)

3. acetyl CoA propanoyl CoA 2 C acetyltransferase, EC 2.3.1.9, 2.3.1.16
   Acetyl_CoA + Propanoyl_CoA ⇌ CoA + 2 Methylacetoacetyl CoA  (system)
   Genes: Lcrispatus_WP_158181763.1
   Rhea 30722; KEGG R00927
   Note: Included by getKEGGModelForOrganism (using HMMs)

4. enzyme N6 dihydrolipoyl lysine NAD oxidoreductase, EC 1.8.1.4
   NAD + Enzyme N6 dihydrolipoyl lysine ⇌ NADH + H + Enzyme N6 lipoyl lysine  (system)
   Genes: Lcrispatus_WP_158182214.1
   Rhea 15048; KEGG R07618
   Note: Included by getKEGGModelForOrganism (using HMMs)

Subsystem: Valine, leucine and isoleucine degradation